D-galacturonate degradation I in an organism or community that the file does not name
Subsystem of GCA_003697165.2 (dienerlab/2026_strain_course), a genome-scale metabolic model of an organism or community that the file does not name. It holds 11 reactions and 6 genes.

reaction | equation | compartment | EC | gene rule | PMID
rxn01080_c0: D-glucuronate aldose-ketose-isomerase | Glucuronate ⇌ D-Fructuronate | cytosol | 5.3.1.12 | CP033092_2_611 | -
rxn15213_c0: D-glucuronate aldose-ketose-isomerase | beta-D-Glucuronic acid ⇌ D-Fructuronate | cytosol | 5.3.1.12 | CP033092_2_611 | -
rxn01122_c0: D-altronate hydro-lyase (2-dehydro-3-deoxy-D-gluconate-forming) | D-Altronate → H2O + 2-keto-3-deoxygluconate | cytosol | 4.2.1.7 | CP033092_2_583 or CP033092_2_612 | -
rxn01123_c0: ATP:2-dehydro-3-deoxy-D-gluconate 6-phosphotransferase | ATP + 2-keto-3-deoxygluconate → H+ + ADP + 2-Keto-3-deoxy-6-phosphogluconate | cytosol | 2.7.1.178, 2.7.1.45 | CP033092_2_179 | -
rxn03884_c0: 2-dehydro-3-deoxy-D-gluconate-6-phosphate D-glyceraldehyde-3-phosphate-lyase | 2-Keto-3-deoxy-6-phosphogluconate ⇌ Pyruvate + Glyceraldehyde3-phosphate | cytosol | 4.1.2.55, 4.1.2.14 | CP033092_2_2044 | -
rxn00783_c0: 2-dehydro-3-deoxy-D-galactonate-6-phosphate D-glyceraldehyde-3-phosphate-lyase (pyruvate-forming) | 2-Dehydro-3-deoxy-D-galactonate 6-phosphate ⇌ Pyruvate + Glyceraldehyde3-phosphate | cytosol | 4.1.2.55, 4.1.2.14 | CP033092_2_2044 | -
rxn15044_c0: D-4-Hydroxy-2-oxoglutarate glyoxylate-lyase | (2R)-2-hydroxy-4-oxopentanedioate ⇌ Pyruvate + Glyoxalate | cytosol | 4.1.2.55, 4.1.2.14 | CP033092_2_2044 | -
rxn15220_c0: ATP:2-dehydro-3-deoxy-D-gluconate 6-phosphotransferase | ATP + 2-keto-3-deoxygluconate → H+ + ADP + 2-Dehydro-3-deoxy-D-galactonate 6-phosphate | cytosol | 2.7.1.178, 2.7.1.45 | CP033092_2_179 | -
rxn01457_c0: D-Galacturonate aldose-ketose-isomerase | D-Galacturonate ⇌ D-Tagaturonate | cytosol | 5.3.1.12 | CP033092_2_611 | -
rxn01857_c0: D-Altronate:NAD+ 3-oxidoreductase | NAD + D-Altronate ⇌ H+ + NADH + D-Tagaturonate | cytosol | 1.1.1.58 | CP033092_2_2331 | -
rxn15293_c0: D-Galacturonate aldose-ketose-isomerase | galacturonate ⇌ D-Tagaturonate | cytosol | 5.3.1.12 | CP033092_2_611 | -